Phenylalanine, tyrosine and tryptophan biosynthesis - Endosymbiont of Sipalinus gigas
KEGG pathway eof00400
Organism: Endosymbiont of Sipalinus gigas (Prokaryotes > Bacteria > other Gammaproteobacteria > Nardonella)
Derived from the reference map by orthology, which does not show that the pathway is active here.
Only part of this genome's gene assignments is listed here.
Class: Metabolism > Amino acid metabolism

Shikimate pathway, phosphoenolpyruvate + erythrose-4P => chorismate (module M00022, complete in this genome)
1) Phosphoenolpyruvate + D-Erythrose 4-phosphate => 2-Dehydro-3-deoxy-D-arabino-heptonate 7-phosphate. Phosphoenolpyruvate + D-Erythrose 4-phosphate + H2O <=> 2-Dehydro-3-deoxy-D-arabino-heptonate 7-phosphate + Orthophosphate (R01826, EC 2.5.1.54). Catalysed by 3-deoxy-7-phosphoheptulonate synthase: aroF (NARSGI1_00620).
2) 2-Dehydro-3-deoxy-D-arabino-heptonate 7-phosphate => 3-Dehydroquinate. 2-Dehydro-3-deoxy-D-arabino-heptonate 7-phosphate <=> 3-Dehydroquinate + Orthophosphate (R03083, EC 4.2.3.4). Catalysed by 3-dehydroquinate synthase: aroB (NARSGI1_00570).
3) 3-Dehydroquinate <=> 3-Dehydroshikimate. 3-Dehydroquinate <=> 3-Dehydroshikimate + H2O (R03084, EC 4.2.1.10). Catalysed by 3-dehydroquinate dehydratase II: aroQ (NARSGI1_01420).
4) 3-Dehydroshikimate <=> Shikimate. Shikimate + NADP+ <=> 3-Dehydroshikimate + NADPH + H+ (R02413, EC 1.1.1.25). Catalysed by shikimate dehydrogenase: aroE (NARSGI1_00840).
5) Shikimate => Shikimate 3-phosphate. ATP + Shikimate <=> ADP + Shikimate 3-phosphate (R02412, EC 2.7.1.71). Catalysed by shikimate kinase: aroK (NARSGI1_00580).
6) Shikimate 3-phosphate <=> 5-O-(1-Carboxyvinyl)-3-phosphoshikimate. Phosphoenolpyruvate + Shikimate 3-phosphate <=> Orthophosphate + 5-O-(1-Carboxyvinyl)-3-phosphoshikimate (R03460, EC 2.5.1.19). Catalysed by 3-phosphoshikimate 1-carboxyvinyltransferase: aroA (NARSGI1_00060).
7) 5-O-(1-Carboxyvinyl)-3-phosphoshikimate => Chorismate. 5-O-(1-Carboxyvinyl)-3-phosphoshikimate <=> Chorismate + Orthophosphate (R01714, EC 4.2.3.5). Catalysed by chorismate synthase: aroC (NARSGI1_01710).

Tyrosine biosynthesis, chorismate => HPP => tyrosine (module M00025, partly present)
1) Chorismate <=> Prephenate (R01715, EC 5.4.99.5). Catalysed by chorismate mutase / prephenate dehydrogenase: tyrA (NARSGI1_00610).
2) Prephenate <=> 3-(4-Hydroxyphenyl)pyruvate. Prephenate + NAD+ <=> 3-(4-Hydroxyphenyl)pyruvate + CO2 + NADH + H+ (R01728, EC 1.3.1.12). Catalysed by chorismate mutase / prephenate dehydrogenase: tyrA.
3) 3-(4-Hydroxyphenyl)pyruvate <=> L-Tyrosine. Reaction R00734.

Modules complete in this genome
- Shikimate pathway, phosphoenolpyruvate + erythrose-4P => chorismate (M00022)
